A KEGG organism pathway
Organism: Saccharibacillus brassicae (Prokaryotes > Bacteria > Bacilli > Saccharibacillus)
Derived from the reference map by orthology, which does not show that the pathway is active here.

Reaction sequence 1:
1. Acetyl-[acyl-carrier protein] + Malonyl-[acyl-carrier protein] => Acetoacetyl-[acp]. Acetyl-[acyl-carrier protein] + Malonyl-[acyl-carrier protein] <=> Acetoacetyl-[acp] + CO2 + Acyl-carrier protein (R04355, EC 2.3.1.179). Catalysed by 3-oxoacyl-[acyl-carrier-protein] synthase II: fabF (FFV09_18190), fabF (FFV09_19390).
2. Acetoacetyl-[acp] => (3R)-3-Hydroxybutanoyl-[acyl-carrier protein]. (3R)-3-Hydroxybutanoyl-[acyl-carrier protein] + NADP+ <=> Acetoacetyl-[acp] + NADPH + H+ (R04533, EC 1.1.1.100). Catalysed by 3-oxoacyl-[acyl-carrier protein] reductase: fabG (FFV09_19380), FFV09_19870, FFV09_23525.
3. (3R)-3-Hydroxybutanoyl-[acyl-carrier protein] => But-2-enoyl-[acyl-carrier protein]. (3R)-3-Hydroxybutanoyl-[acyl-carrier protein] <=> But-2-enoyl-[acyl-carrier protein] + H2O (R04428, EC 4.2.1.59). Catalysed by 3-hydroxyacyl-[acyl-carrier-protein] dehydratase: fabZ (FFV09_08430).
4. But-2-enoyl-[acyl-carrier protein] => Butyryl-[acp]. Butyryl-[acp] + NAD+ <=> But-2-enoyl-[acyl-carrier protein] + NADH + H+ (R04429, EC 1.3.1.9). Catalysed by enoyl-[acyl-carrier protein] reductase I: fabI (FFV09_14025); enoyl-[acyl-carrier protein] reductase / trans-2-enoyl-CoA reductase (NAD+): FFV09_04460. Alternatively: Butyryl-[acp] + NADP+ <=> But-2-enoyl-[acyl-carrier protein] + NADPH + H+ (R04430, EC 1.3.1.10). Catalysed by enoyl-[acyl-carrier protein] reductase I: fabI.
5. Butyryl-[acp] + Malonyl-[acyl-carrier protein] => 3-Oxohexanoyl-[acp]. Butyryl-[acp] + Malonyl-[acyl-carrier protein] <=> 3-Oxohexanoyl-[acp] + CO2 + Acyl-carrier protein (R04952, EC 2.3.1.179). Catalysed by 3-oxoacyl-[acyl-carrier-protein] synthase II: fabF.
6. 3-Oxohexanoyl-[acp] => (3R)-3-Hydroxyhexanoyl-[acyl-carrier protein]. (3R)-3-Hydroxyhexanoyl-[acyl-carrier protein] + NADP+ <=> 3-Oxohexanoyl-[acp] + NADPH + H+ (R04953, EC 1.1.1.100). Catalysed by 3-oxoacyl-[acyl-carrier protein] reductase: fabG, FFV09_19870, FFV09_23525.
7. (3R)-3-Hydroxyhexanoyl-[acyl-carrier protein] => trans-Hex-2-enoyl-[acp]. (3R)-3-Hydroxyhexanoyl-[acyl-carrier protein] <=> trans-Hex-2-enoyl-[acp] + H2O (R04954, EC 4.2.1.59). Catalysed by 3-hydroxyacyl-[acyl-carrier-protein] dehydratase: fabZ.
8. trans-Hex-2-enoyl-[acp] => Hexanoyl-[acp]. Hexanoyl-[acp] + NAD+ <=> trans-Hex-2-enoyl-[acp] + NADH + H+ (R04955, EC 1.3.1.9). Catalysed by enoyl-[acyl-carrier protein] reductase I: fabI; enoyl-[acyl-carrier protein] reductase / trans-2-enoyl-CoA reductase (NAD+): FFV09_04460. Alternatively: Hexanoyl-[acp] + NADP+ <=> trans-Hex-2-enoyl-[acp] + NADPH + H+ (R04956, EC 1.3.1.10). Catalysed by enoyl-[acyl-carrier protein] reductase I: fabI.
9. Hexanoyl-[acp] + Malonyl-[acyl-carrier protein] => 3-Oxooctanoyl-[acp]. Hexanoyl-[acp] + Malonyl-[acyl-carrier protein] <=> 3-Oxooctanoyl-[acp] + CO2 + Acyl-carrier protein (R04957, EC 2.3.1.179). Catalysed by 3-oxoacyl-[acyl-carrier-protein] synthase II: fabF.
10. 3-Oxooctanoyl-[acp] => (3R)-3-Hydroxyoctanoyl-[acyl-carrier protein]. (3R)-3-Hydroxyoctanoyl-[acyl-carrier protein] + NADP+ <=> 3-Oxooctanoyl-[acp] + NADPH + H+ (R04536, EC 1.1.1.100). Catalysed by 3-oxoacyl-[acyl-carrier protein] reductase: fabG, FFV09_19870, FFV09_23525.
11. (3R)-3-Hydroxyoctanoyl-[acyl-carrier protein] => trans-Oct-2-enoyl-[acp]. (3R)-3-Hydroxyoctanoyl-[acyl-carrier protein] <=> trans-Oct-2-enoyl-[acp] + H2O (R04537, EC 4.2.1.59). Catalysed by 3-hydroxyacyl-[acyl-carrier-protein] dehydratase: fabZ.
12. trans-Oct-2-enoyl-[acp] => Octanoyl-[acp]. Octanoyl-[acp] + NAD+ <=> trans-Oct-2-enoyl-[acp] + NADH + H+ (R04958, EC 1.3.1.9). Catalysed by enoyl-[acyl-carrier protein] reductase I: fabI; enoyl-[acyl-carrier protein] reductase / trans-2-enoyl-CoA reductase (NAD+): FFV09_04460. Alternatively: Octanoyl-[acp] + NADP+ <=> trans-Oct-2-enoyl-[acp] + NADPH + H+ (R04959, EC 1.3.1.10). Catalysed by enoyl-[acyl-carrier protein] reductase I: fabI.
13. Octanoyl-[acp] + Malonyl-[acyl-carrier protein] => 3-Oxodecanoyl-[acp]. Octanoyl-[acp] + Malonyl-[acyl-carrier protein] <=> 3-Oxodecanoyl-[acp] + CO2 + Acyl-carrier protein (R04960, EC 2.3.1.179). Catalysed by 3-oxoacyl-[acyl-carrier-protein] synthase II: fabF.
14. 3-Oxodecanoyl-[acp] => (3R)-3-Hydroxydecanoyl-[acyl-carrier protein]. (3R)-3-Hydroxydecanoyl-[acyl-carrier protein] + NADP+ <=> 3-Oxodecanoyl-[acp] + NADPH (R04534, EC 1.1.1.100). Catalysed by 3-oxoacyl-[acyl-carrier protein] reductase: fabG, FFV09_19870, FFV09_23525.
15. (3R)-3-Hydroxydecanoyl-[acyl-carrier protein] => trans-Dec-2-enoyl-[acp]. (3R)-3-Hydroxydecanoyl-[acyl-carrier protein] <=> trans-Dec-2-enoyl-[acp] + H2O (R04535, EC 4.2.1.59). Catalysed by 3-hydroxyacyl-[acyl-carrier-protein] dehydratase: fabZ.
16. trans-Dec-2-enoyl-[acp] => Decanoyl-[acp]. Decanoyl-[acp] + NAD+ <=> trans-Dec-2-enoyl-[acp] + NADH + H+ (R04961, EC 1.3.1.9). Catalysed by enoyl-[acyl-carrier protein] reductase I: fabI; enoyl-[acyl-carrier protein] reductase / trans-2-enoyl-CoA reductase (NAD+): FFV09_04460. Alternatively: Decanoyl-[acp] + NADP+ <=> trans-Dec-2-enoyl-[acp] + NADPH + H+ (R04962, EC 1.3.1.10). Catalysed by enoyl-[acyl-carrier protein] reductase I: fabI.
17. Decanoyl-[acp] + Malonyl-[acyl-carrier protein] => 3-Oxododecanoyl-[acp]. Decanoyl-[acp] + Malonyl-[acyl-carrier protein] <=> 3-Oxododecanoyl-[acp] + CO2 + Acyl-carrier protein (R04963, EC 2.3.1.179). Catalysed by 3-oxoacyl-[acyl-carrier-protein] synthase II: fabF.
18. 3-Oxododecanoyl-[acp] => (3R)-3-Hydroxydodecanoyl-[acyl-carrier protein]. (3R)-3-Hydroxydodecanoyl-[acyl-carrier protein] + NADP+ <=> 3-Oxododecanoyl-[acp] + NADPH + H+ (R04964, EC 1.1.1.100). Catalysed by 3-oxoacyl-[acyl-carrier protein] reductase: fabG, FFV09_19870, FFV09_23525.
19. (3R)-3-Hydroxydodecanoyl-[acyl-carrier protein] => trans-Dodec-2-enoyl-[acp]. (3R)-3-Hydroxydodecanoyl-[acyl-carrier protein] <=> trans-Dodec-2-enoyl-[acp] + H2O (R04965, EC 4.2.1.59). Catalysed by 3-hydroxyacyl-[acyl-carrier-protein] dehydratase: fabZ.
20. trans-Dodec-2-enoyl-[acp] => Dodecanoyl-[acyl-carrier protein]. Dodecanoyl-[acyl-carrier protein] + NAD+ <=> trans-Dodec-2-enoyl-[acp] + NADH + H+ (R04724, EC 1.3.1.9). Catalysed by enoyl-[acyl-carrier protein] reductase I: fabI; enoyl-[acyl-carrier protein] reductase / trans-2-enoyl-CoA reductase (NAD+): FFV09_04460. Alternatively: Dodecanoyl-[acyl-carrier protein] + NADP+ <=> trans-Dodec-2-enoyl-[acp] + NADPH + H+ (R04725, EC 1.3.1.10). Catalysed by enoyl-[acyl-carrier protein] reductase I: fabI.
21. Dodecanoyl-[acyl-carrier protein] + Malonyl-[acyl-carrier protein] => 3-Oxotetradecanoyl-[acp]. Dodecanoyl-[acyl-carrier protein] + Malonyl-[acyl-carrier protein] <=> 3-Oxotetradecanoyl-[acp] + CO2 + Acyl-carrier protein (R04726, EC 2.3.1.179). Catalysed by 3-oxoacyl-[acyl-carrier-protein] synthase II: fabF.
22. 3-Oxotetradecanoyl-[acp] => (3R)-3-Hydroxytetradecanoyl-[acyl-carrier protein]. (3R)-3-Hydroxytetradecanoyl-[acyl-carrier protein] + NADP+ <=> 3-Oxotetradecanoyl-[acp] + NADPH + H+ (R04566, EC 1.1.1.100). Catalysed by 3-oxoacyl-[acyl-carrier protein] reductase: fabG, FFV09_19870, FFV09_23525.
23. (3R)-3-Hydroxytetradecanoyl-[acyl-carrier protein] => trans-Tetradec-2-enoyl-[acp]. (3R)-3-Hydroxytetradecanoyl-[acyl-carrier protein] <=> trans-Tetradec-2-enoyl-[acp] + H2O (R04568, EC 4.2.1.59). Catalysed by 3-hydroxyacyl-[acyl-carrier-protein] dehydratase: fabZ.
24. trans-Tetradec-2-enoyl-[acp] => Tetradecanoyl-[acp]. Tetradecanoyl-[acp] + NAD+ <=> trans-Tetradec-2-enoyl-[acp] + NADH + H+ (R04966, EC 1.3.1.9). Catalysed by enoyl-[acyl-carrier protein] reductase I: fabI; enoyl-[acyl-carrier protein] reductase / trans-2-enoyl-CoA reductase (NAD+): FFV09_04460. Alternatively: Tetradecanoyl-[acp] + NADP+ <=> trans-Tetradec-2-enoyl-[acp] + NADPH + H+ (R04967, EC 1.3.1.10). Catalysed by enoyl-[acyl-carrier protein] reductase I: fabI.
25. Tetradecanoyl-[acp] + Malonyl-[acyl-carrier protein] => 3-Oxohexadecanoyl-[acp]. Tetradecanoyl-[acp] + Malonyl-[acyl-carrier protein] <=> 3-Oxohexadecanoyl-[acp] + CO2 + Acyl-carrier protein (R04968, EC 2.3.1.179). Catalysed by 3-oxoacyl-[acyl-carrier-protein] synthase II: fabF.
26. 3-Oxohexadecanoyl-[acp] => (3R)-3-Hydroxypalmitoyl-[acyl-carrier protein]. (3R)-3-Hydroxypalmitoyl-[acyl-carrier protein] + NADP+ <=> 3-Oxohexadecanoyl-[acp] + NADPH + H+ (R04543, EC 1.1.1.100). Catalysed by 3-oxoacyl-[acyl-carrier protein] reductase: fabG, FFV09_19870, FFV09_23525.
27. (3R)-3-Hydroxypalmitoyl-[acyl-carrier protein] => trans-Hexadec-2-enoyl-[acp]. (3R)-3-Hydroxypalmitoyl-[acyl-carrier protein] <=> trans-Hexadec-2-enoyl-[acp] + H2O (R04544, EC 4.2.1.59). Catalysed by 3-hydroxyacyl-[acyl-carrier-protein] dehydratase: fabZ.
28. trans-Hexadec-2-enoyl-[acp] => Hexadecanoyl-[acp]. Hexadecanoyl-[acp] + NAD+ <=> trans-Hexadec-2-enoyl-[acp] + NADH + H+ (R04969, EC 1.3.1.9). Catalysed by enoyl-[acyl-carrier protein] reductase I: fabI; enoyl-[acyl-carrier protein] reductase / trans-2-enoyl-CoA reductase (NAD+): FFV09_04460. Alternatively: Hexadecanoyl-[acp] + NADP+ <=> trans-Hexadec-2-enoyl-[acp] + NADPH + H+ (R04970, EC 1.3.1.10). Catalysed by enoyl-[acyl-carrier protein] reductase I: fabI.

Reaction sequence 2 (genes listed for only part of it):
1. Acetyl-CoA => Malonyl-CoA. ATP + Acetyl-CoA + HCO3- <=> ADP + Orthophosphate + Malonyl-CoA (R00742, EC 6.4.1.2). Catalysed by acetyl-CoA carboxylase, biotin carboxylase subunit: accC (FFV09_01250); acetyl-CoA carboxylase carboxyl transferase subunit alpha: FFV09_17980; acetyl-CoA carboxylase carboxyl transferase subunit beta: FFV09_17975; acetyl-CoA carboxylase biotin carboxyl carrier protein: accB (FFV09_01255).
2. Malonyl-CoA => Malonyl-[acyl-carrier protein]. Malonyl-CoA + Acyl-carrier protein <=> CoA + Malonyl-[acyl-carrier protein] (R01626, EC 2.3.1.39). Catalysed by [acyl-carrier-protein] S-malonyltransferase: FFV09_00030, fabD (FFV09_19375).
3. From the substrate of step 1: Acetyl-CoA => Acetyl-[acyl-carrier protein]. Reaction R01624. No gene is listed for this step.
4. Acetyl-[acyl-carrier protein] + Malonyl-[acyl-carrier protein] => Acetoacetyl-[acp]. Reaction R04355 (fabF), as in step 1 of reaction sequence 1.
Alternative to steps 3-4: Acetyl-CoA + Malonyl-[acyl-carrier protein] => Acetoacetyl-[acp]. Acetyl-CoA + Malonyl-[acyl-carrier protein] <=> Acetoacetyl-[acp] + CoA + CO2 (R10707, EC 2.3.1.180). Catalysed by 3-oxoacyl-[acyl-carrier-protein] synthase III: FFV09_03915, FFV09_09180, FFV09_15825, FFV09_19370.

Further reactions:
Hexadecanoyl-[acp] => 3-Oxostearoyl-[acp]. Hexadecanoyl-[acp] + Malonyl-[acyl-carrier protein] <=> 3-Oxostearoyl-[acp] + Acyl-carrier protein + CO2 (R07762, EC 2.3.1.179). Catalysed by 3-oxoacyl-[acyl-carrier-protein] synthase II: fabF.
3-Oxostearoyl-[acp] => (3R)-3-Hydroxyoctadecanoyl-[acyl-carrier protein]. 3-Oxostearoyl-[acp] + NADPH + H+ <=> (3R)-3-Hydroxyoctadecanoyl-[acyl-carrier protein] + NADP+ (R07763, EC 1.1.1.100). Catalysed by 3-oxoacyl-[acyl-carrier protein] reductase: fabG, FFV09_19870, FFV09_23525.
(3R)-3-Hydroxyoctadecanoyl-[acyl-carrier protein] => (2E)-Octadecenoyl-[acp]. (3R)-3-Hydroxyoctadecanoyl-[acyl-carrier protein] <=> (2E)-Octadecenoyl-[acp] + H2O (R07764, EC 2.3.1.-, 4.2.1.-). Catalysed by 3-hydroxyacyl-[acyl-carrier-protein] dehydratase: fabZ.
(2E)-Octadecenoyl-[acp] => Octadecanoyl-[acyl-carrier protein]. (2E)-Octadecenoyl-[acp] + NADH + H+ <=> Octadecanoyl-[acyl-carrier protein] + NAD+ (R07765, EC 1.3.1.9). Catalysed by enoyl-[acyl-carrier protein] reductase I: fabI.

Name of this pathway: Fatty acid metabolism - Saccharibacillus brassicae
KEGG pathway saca01212
Class: Pathway map

Modules complete in this genome:
Fatty acid biosynthesis, initiation (M00082)
Fatty acid biosynthesis, elongation (M00083)
